Penicillin and cephalosporin biosynthesis in Escherichia coli O9:H4 (strain HS)
Subsystem of Path2Models BMID000000141285, a genome-scale metabolic model of Escherichia coli O9:H4 (strain HS). It holds 1 reaction and 1 gene.
The model assigns no subsystems; reactions are grouped by the KEGG pathway of their KEGG reaction, so a group may be only a fragment of its pathway. Arrows are two-way because the pipeline did not curate directions.

1. Penicillin hydrolase, EC 3.5.2.6
   H2O + penicillin ⇌ penicilloic acid  (intracellular)
   Genes: EcHS_A4394
   KEGG R06363